One subsystem of KBase model GCF_000024125.1, a genome-scale metabolic model of Robiginitalea biformata HTCC2501: 9 reactions and 5 genes.
The model file names no subsystems; reactions are grouped by the subsystem or pathway that their identifiers have in BiGG, VMH, KEGG or MetaCyc, so a group may be only a fragment of its pathway.

1. D-ribulose 5-phosphate formate-lyase (L-3,4-dihydroxybutan-2-one 4-phosphate-forming), EC 4.1.99.12
   D-Ribulose5-phosphate → Formate + H+ + 3-4-dihydroxy-2-butanone4-phosphate  (cytosol)
   Genes: RB2501_RS10625

2. 5-amino-6-(D-ribitylamino)uracil butanedionetransferase, EC 2.5.1.78
   4--1-D-Ribitylamino-5-aminouracil + 3-4-dihydroxy-2-butanone4-phosphate ⇌ 2 H2O + Phosphate + H+ + 6-7-Dimethyl-8--1-D-ribityllumazine  (cytosol)
   Genes: RB2501_RS14080

3. 6,7-Dimethyl-8-(1-D-ribityl)lumazine:6,7-dimethyl-8-(1-D-ribityl)lumazine 2,3-butanediyltransferase, EC 2.5.1.9
   H+ + 2 6-7-Dimethyl-8--1-D-ribityllumazine → Riboflavin + 4--1-D-Ribitylamino-5-aminouracil  (cytosol)
   Genes: RB2501_RS03940

4. ATP:riboflavin 5'-phosphotransferase, EC 2.7.1.26
   ATP + Riboflavin ⇌ ADP + FMN + H+  (cytosol)
   Genes: RB2501_RS01675

5. ATP:FMN adenylyltransferase, EC 2.7.7.2
   ATP + FMN → PPi + FAD  (cytosol)
   Genes: RB2501_RS01675

6. GTP 7,8-8,9-dihydrolase (diphosphate-forming), EC 3.5.4.25
   3 H2O + GTP → PPi + Formate + 3 H+ + 2,5-Diamino-6-(5'-phosphoribosylamino)-4-pyrimidineone  (cytosol)
   Genes: RB2501_RS10625

7. 2,5-Diamino-6-hydroxy-4-(5-phosphoribosylamino)-pyrimidine 2-aminohydrolase, EC 3.5.4.26
   H2O + H+ + 2,5-Diamino-6-(5'-phosphoribosylamino)-4-pyrimidineone → NH3 + 5-Amino-6--5-phosphoribosylaminouracil  (cytosol)
   Genes: RB2501_RS12345

8. 5-amino-6-(5-phosphoribitylamino)uracil:NADP+ 1'-oxidoreductase, EC 1.1.1.193
   NADP + 5-Amino-6--5-phosphoribitylaminouracil ⇌ NADPH + H+ + 5-Amino-6--5-phosphoribosylaminouracil  (cytosol)
   Genes: RB2501_RS12345

9. pyrimidine phosphatase, EC 3.1.3.-, 3.1.3.104
   H2O + 5-Amino-6--5-phosphoribitylaminouracil → Phosphate + 4--1-D-Ribitylamino-5-aminouracil  (cytosol)

Subsystem: Riboflavin metabolism